UDPNAGSYN-PWY, OANTIGEN-PWY in Pseudomonas putida KT2440
Subsystem of Generated from BioCyc Pathway/Genome Database (SystemsBioinformatics/pub-data), a genome-scale metabolic model of Pseudomonas putida KT2440. It holds 6 reactions and 3 genes.
The model file names no subsystems; reactions are grouped by the subsystem or pathway that their identifiers have in BiGG, VMH, KEGG or MetaCyc, so a group may be only a fragment of its pathway.

- beta-D-fructofuranose 6-phosphate + L-glutamine ⇌ D-glucosamine 6-phosphate + L-glutamate in the CCO-CYTOSOL. D-fructose-6-phosphate amidotransferase (EC 2.6.1.16), encoded by PP_5409. BIOCYC: L-GLN-FRUCT-6-P-AMINOTRANS-RXN
- a phosphorylated phosphoglucosamine mutase + D-glucosamine 6-phosphate → glucosamine 1,6-diphosphate + a phosphoglucosamine mutase in the CCO-CYTOSOL. RXN-16424, encoded by PP_4716. BIOCYC: RXN-16424
- glucosamine 1,6-diphosphate + a phosphoglucosamine mutase → a phosphorylated phosphoglucosamine mutase + D-glucosamine 1-phosphate in the CCO-CYTOSOL. RXN0-7139, encoded by PP_4716. BIOCYC: RXN0-7139
- D-glucosamine 1-phosphate + acetyl-CoA → N-acetyl-alpha-D-glucosamine 1-phosphate + CoA + H+ in the CCO-CYTOSOL. 2.3.1.157-RXN, encoded by PP_5411. BIOCYC: 2.3.1.157-RXN
- UTP + N-acetyl-alpha-D-glucosamine 1-phosphate + H+ → UDP-N-acetyl-alpha-D-glucosamine + diphosphate in the CCO-CYTOSOL. UTP:N-acetyl-alpha-D-glucosamine-1-phosphate uridylyltransferase (EC 2.7.7.23), encoded by PP_5411. BIOCYC: NAG1P-URIDYLTRANS-RXN
- D-glucosamine 6-phosphate ⇌ D-glucosamine 1-phosphate in the CCO-CYTOSOL. 5.4.2.10-RXN, encoded by PP_4716. BIOCYC: 5.4.2.10-RXN

Genes: PP_5411, PP_5409, PP_4716